AGORA2 Bifidobacterium pullorum DSM 20433: Plant polysaccharide degradation
Organism: Bifidobacterium pullorum DSM 20433
11 reactions and 6 genes.

1. arabinotriose arabinosidase, EC 3.2.1.55
   Arabinotriose + 2 H2O → 3 L-arabinose  (extracellular space)
   Genes: OU11_RS03190 or OU11_RS03210 or OU11_RS01235

2. Inulin degradation by beta-2->1-fructanase
   29 H2O + Chicory inulin → 29 D-Fructose + D-glucose  (cytosol)

3. Beta-2-1 fructan degradation, extracellular, EC 3.2.1.65
   2 H2O + Kestose (2 fru, 1 glc inulin-type fructo-oligosaccharide) → 2 D-Fructose + D-glucose  (extracellular space)

4. Beta-2-1 fructan degradation, extracellular, EC 3.2.1.65
   4 H2O + Kestopentaose (4 fru, 1 glc inulin-type fructo-oligosaccharide) → 4 D-Fructose + D-glucose  (extracellular space)

5. Beta-2-1 fructan degradation, extracellular, EC 3.2.1.65
   3 H2O + Kestotetraose (3 fru, 1 glc inulin-type fructo-oligosaccharide) → 3 D-Fructose + D-glucose  (extracellular space)

6. a-galactosidase (stachyose), EC 3.2.1.22
   H2O + Stachyose ⇌ D-Galactose + Raffinose  (cytosol)
   Genes: OU11_RS06695

7. Raffinose galactohydrolase, EC 3.2.1.22
   H2O + Raffinose → D-Galactose + Sucrose  (cytosol)
   Genes: OU11_RS06695

8. sucrose hydrolyzing enzyme, EC 3.2.1.26
   H2O + Sucrose → D-Fructose + D-glucose  (cytosol)
   Genes: OU11_RS06640

9. raffinose hydrolyzing enzyme, EC 3.2.1.26
   H2O + Raffinose → D-Fructose + Melibiose  (cytosol)
   Genes: OU11_RS04585

10. a-galactosidase (melibiose), EC 3.2.1.22
   H2O + Melibiose → D-Galactose + D-glucose  (cytosol)
   Genes: OU11_RS06695

11. Xylan degradation, assumed extracellular, EC 3.2.1.8
   527 H2O + Oat spelt xylan → 528 aldehydo-D-xylose  (extracellular space)

Genes: OU11_RS03190, OU11_RS03210, OU11_RS01235, OU11_RS06695, OU11_RS04585, OU11_RS06640